A KEGG organism pathway
Organism: Aquaspirillum sp. LM1 (Prokaryotes > Bacteria > Betaproteobacteria > Aquaspirillum)
Genes are placed on KEGG's reference pathway by orthology. The organism may not use every step.
Only part of this genome's gene assignments is listed here.

## Reaction sequence 1
Step 1: Pyruvate => (S)-2-Acetolactate. (S)-2-Acetolactate + CO2 <=> 2 Pyruvate (R00226, EC 2.2.1.6). Catalysed by acetolactate synthase I/II/III large subunit: BXU06_05405, BXU06_14595; acetolactate synthase I/III small subunit: BXU06_05410, BXU06_14590.
Step 2: (S)-2-Acetolactate <=> 3-Hydroxy-3-methyl-2-oxobutanoic acid (R05071, EC 1.1.1.86). Catalysed by ketol-acid reductoisomerase: BXU06_14585.
Step 3: 3-Hydroxy-3-methyl-2-oxobutanoic acid => (R)-2,3-Dihydroxy-3-methylbutanoate. (R)-2,3-Dihydroxy-3-methylbutanoate + NADP+ <=> 3-Hydroxy-3-methyl-2-oxobutanoic acid + NADPH + H+ (R04440, EC 1.1.1.86). Catalysed by ketol-acid reductoisomerase: BXU06_14585.
* Alternative to steps 2-3: (S)-2-Acetolactate => (R)-2,3-Dihydroxy-3-methylbutanoate. (R)-2,3-Dihydroxy-3-methylbutanoate + NADP+ <=> (S)-2-Acetolactate + NADPH + H+ (R04439, EC 1.1.1.86). Catalysed by ketol-acid reductoisomerase: BXU06_14585.
Step 4: (R)-2,3-Dihydroxy-3-methylbutanoate => 3-Methyl-2-oxobutanoic acid. (R)-2,3-Dihydroxy-3-methylbutanoate <=> 3-Methyl-2-oxobutanoic acid + H2O (R04441, EC 4.2.1.9). Catalysed by dihydroxy-acid dehydratase: BXU06_07035.
Step 5: 3-Methyl-2-oxobutanoic acid <=> L-Valine. L-Valine + 2-Oxoglutarate <=> 3-Methyl-2-oxobutanoic acid + L-Glutamate (R01214, EC 2.6.1.42). Catalysed by branched-chain amino acid aminotransferase: BXU06_05545.
Step 6: New starting compound: 2-Oxobutanoate => (S)-2-Aceto-2-hydroxybutanoate. Pyruvate + 2-Oxobutanoate <=> (S)-2-Aceto-2-hydroxybutanoate + CO2 (R08648, EC 2.2.1.6). Catalysed by acetolactate synthase I/II/III large subunit: BXU06_05405, BXU06_14595; acetolactate synthase I/III small subunit: BXU06_05410, BXU06_14590.
Step 7: (S)-2-Aceto-2-hydroxybutanoate <=> (R)-3-Hydroxy-3-methyl-2-oxopentanoate (R05069, EC 1.1.1.86). Catalysed by ketol-acid reductoisomerase: BXU06_14585.
Step 8: (R)-3-Hydroxy-3-methyl-2-oxopentanoate => (R)-2,3-Dihydroxy-3-methylpentanoate. (R)-2,3-Dihydroxy-3-methylpentanoate + NADP+ <=> (R)-3-Hydroxy-3-methyl-2-oxopentanoate + NADPH + H+ (R05068, EC 1.1.1.86). Catalysed by ketol-acid reductoisomerase: BXU06_14585.
Step 9: (R)-2,3-Dihydroxy-3-methylpentanoate => (S)-3-Methyl-2-oxopentanoic acid. (R)-2,3-Dihydroxy-3-methylpentanoate <=> (S)-3-Methyl-2-oxopentanoic acid + H2O (R05070, EC 4.2.1.9). Catalysed by dihydroxy-acid dehydratase: BXU06_07035.
Step 10: (S)-3-Methyl-2-oxopentanoic acid <=> L-Isoleucine. L-Isoleucine + 2-Oxoglutarate <=> (S)-3-Methyl-2-oxopentanoic acid + L-Glutamate (R02199, EC 2.6.1.42). Catalysed by branched-chain amino acid aminotransferase: BXU06_05545.

## Reaction sequence 2 (genes listed for only part of it)
Step 1: L-Aspartate => 4-Phospho-L-aspartate. ATP + L-Aspartate <=> ADP + 4-Phospho-L-aspartate (R00480, EC 2.7.2.4). Catalysed by aspartate kinase: BXU06_02760.
Step 2: 4-Phospho-L-aspartate => L-Aspartate 4-semialdehyde. L-Aspartate 4-semialdehyde + Orthophosphate + NADP+ <=> 4-Phospho-L-aspartate + NADPH + H+ (R02291, EC 1.2.1.11). Catalysed by aspartate-semialdehyde dehydrogenase: BXU06_05230.
Step 3: L-Aspartate 4-semialdehyde => L-Homoserine. L-Homoserine + NAD+ <=> L-Aspartate 4-semialdehyde + NADH + H+ (R01773, EC 1.1.1.3). Catalysed by homoserine dehydrogenase: BXU06_08310. Alternatively: L-Homoserine + NADP+ <=> L-Aspartate 4-semialdehyde + NADPH + H+ (R01775, EC 1.1.1.3). Catalysed by homoserine dehydrogenase: BXU06_08310.
Step 4: L-Homoserine => O-Succinyl-L-homoserine. Succinyl-CoA + L-Homoserine <=> CoA + O-Succinyl-L-homoserine (R01777, EC 2.3.1.46). Catalysed by homoserine O-acetyltransferase/O-succinyltransferase: BXU06_01350.
Step 5: O-Succinyl-L-homoserine => L-Cystathionine. O-Succinyl-L-homoserine + L-Cysteine <=> L-Cystathionine + Succinate (R03260, EC 2.5.1.48). Catalysed by cystathionine gamma-synthase: BXU06_03645.
Step 6: From the product of step 3: L-Homoserine => O-Phospho-L-homoserine. ATP + L-Homoserine <=> ADP + O-Phospho-L-homoserine (R01771, EC 2.7.1.39). Catalysed by homoserine kinase type II: BXU06_01305.
Step 7: O-Phospho-L-homoserine => L-Cystathionine. Reaction R13363.
Step 8: L-Cystathionine => L-Homocysteine. L-Cystathionine + H2O <=> L-Homocysteine + Ammonia + Pyruvate (R01286, EC 4.4.1.13). Catalysed by cysteine-S-conjugate beta-lyase: BXU06_00215.
Step 9: L-Homocysteine => L-Methionine. 5-Methyltetrahydrofolate + L-Homocysteine <=> Tetrahydrofolate + L-Methionine (R00946, EC 2.1.1.13). Catalysed by 5-methyltetrahydrofolate--homocysteine methyltransferase: BXU06_15120. Alternatively: 5-Methyltetrahydropteroyltri-L-glutamate + L-Homocysteine <=> Tetrahydropteroyltri-L-glutamate + L-Methionine (R04405, EC 2.1.1.14). Catalysed by 5-methyltetrahydropteroyltriglutamate--homocysteine methyltransferase: BXU06_10800.

## Reaction sequence 3
Step 1: 5-Phospho-alpha-D-ribose 1-diphosphate => 1-(5-Phospho-D-ribosyl)-ATP. 1-(5-Phospho-D-ribosyl)-ATP + Diphosphate <=> ATP + 5-Phospho-alpha-D-ribose 1-diphosphate (R01071, EC 2.4.2.17). Catalysed by ATP phosphoribosyltransferase: BXU06_14535.
Step 2: 1-(5-Phospho-D-ribosyl)-ATP => Phosphoribosyl-AMP. 1-(5-Phospho-D-ribosyl)-ATP + H2O <=> Phosphoribosyl-AMP + Diphosphate (R04035, EC 3.6.1.31). Catalysed by phosphoribosyl-ATP pyrophosphohydrolase: BXU06_13310.
Step 3: Phosphoribosyl-AMP => 5-(5-Phospho-D-ribosylaminoformimino)-1-(5-phosphoribosyl)-imidazole-4-carboxamide. Phosphoribosyl-AMP + H2O <=> 5-(5-Phospho-D-ribosylaminoformimino)-1-(5-phosphoribosyl)-imidazole-4-carboxamide (R04037, EC 3.5.4.19). Catalysed by phosphoribosyl-AMP cyclohydrolase: hisI (BXU06_13315).
Step 4: 5-(5-Phospho-D-ribosylaminoformimino)-1-(5-phosphoribosyl)-imidazole-4-carboxamide <=> N-(5'-Phospho-D-1'-ribulosylformimino)-5-amino-1-(5''-phospho-D-ribosyl)-4-imidazolecarboxamide (R04640, EC 5.3.1.16). Catalysed by phosphoribosylformimino-5-aminoimidazole carboxamide ribotide isomerase: BXU06_13325.
Step 5: N-(5'-Phospho-D-1'-ribulosylformimino)-5-amino-1-(5''-phospho-D-ribosyl)-4-imidazolecarboxamide => D-erythro-1-(Imidazol-4-yl)glycerol 3-phosphate. N-(5'-Phospho-D-1'-ribulosylformimino)-5-amino-1-(5''-phospho-D-ribosyl)-4-imidazolecarboxamide + L-Glutamine <=> D-erythro-1-(Imidazol-4-yl)glycerol 3-phosphate + 1-(5'-Phosphoribosyl)-5-amino-4-imidazolecarboxamide + L-Glutamate (R04558, EC 4.3.2.10). Catalysed by imidazole glycerol-phosphate synthase subunit HisF: BXU06_13320; imidazole glycerol-phosphate synthase subunit HisH: BXU06_13330.
Step 6: D-erythro-1-(Imidazol-4-yl)glycerol 3-phosphate => 3-(Imidazol-4-yl)-2-oxopropyl phosphate. D-erythro-1-(Imidazol-4-yl)glycerol 3-phosphate <=> 3-(Imidazol-4-yl)-2-oxopropyl phosphate + H2O (R03457, EC 4.2.1.19). Catalysed by imidazoleglycerol-phosphate dehydratase: BXU06_13335.
Step 7: 3-(Imidazol-4-yl)-2-oxopropyl phosphate => L-Histidinol phosphate. L-Histidinol phosphate + 2-Oxoglutarate <=> 3-(Imidazol-4-yl)-2-oxopropyl phosphate + L-Glutamate (R03243, EC 2.6.1.9). Catalysed by histidinol-phosphate aminotransferase: BXU06_13340, BXU06_14520.
Step 8: L-Histidinol phosphate => L-Histidinol. L-Histidinol phosphate + H2O <=> L-Histidinol + Orthophosphate (R03013, EC 3.1.3.15). Catalysed by histidinol-phosphatase: BXU06_07710.
Step 9: L-Histidinol => L-Histidinal. L-Histidinol + NAD+ <=> L-Histidinal + NADH + H+ (R03012, EC 1.1.1.23). Catalysed by histidinol dehydrogenase: BXU06_14525.
Step 10: L-Histidinal => L-Histidine. L-Histidinal + H2O + NAD+ <=> L-Histidine + NADH + H+ (R01163, EC 1.1.1.23). Catalysed by histidinol dehydrogenase: BXU06_14525.

## Reaction sequence 4
Step 1: Phosphoenolpyruvate + D-Erythrose 4-phosphate => 2-Dehydro-3-deoxy-D-arabino-heptonate 7-phosphate. Phosphoenolpyruvate + D-Erythrose 4-phosphate + H2O <=> 2-Dehydro-3-deoxy-D-arabino-heptonate 7-phosphate + Orthophosphate (R01826, EC 2.5.1.54). Catalysed by 3-deoxy-7-phosphoheptulonate synthase: BXU06_16645; 3-deoxy-7-phosphoheptulonate synthase: BXU06_06600.
Step 2: 2-Dehydro-3-deoxy-D-arabino-heptonate 7-phosphate => 3-Dehydroquinate. 2-Dehydro-3-deoxy-D-arabino-heptonate 7-phosphate <=> 3-Dehydroquinate + Orthophosphate (R03083, EC 4.2.3.4). Catalysed by 3-dehydroquinate synthase: BXU06_10730.
Step 3: 3-Dehydroquinate => 3-Dehydroshikimate. 3-Dehydroquinate <=> 3-Dehydroshikimate + H2O (R03084, EC 4.2.1.10). Catalysed by 3-dehydroquinate dehydratase II: BXU06_12495.
Step 4: 3-Dehydroshikimate => Shikimate. Shikimate + NADP+ <=> 3-Dehydroshikimate + NADPH + H+ (R02413, EC 1.1.1.25). Catalysed by shikimate dehydrogenase: BXU06_02135.
Step 5: Shikimate => Shikimate 3-phosphate. ATP + Shikimate <=> ADP + Shikimate 3-phosphate (R02412, EC 2.7.1.71). Catalysed by shikimate kinase: BXU06_10725.
Step 6: Shikimate 3-phosphate => 5-O-(1-Carboxyvinyl)-3-phosphoshikimate. Phosphoenolpyruvate + Shikimate 3-phosphate <=> Orthophosphate + 5-O-(1-Carboxyvinyl)-3-phosphoshikimate (R03460, EC 2.5.1.19). Catalysed by 3-phosphoshikimate 1-carboxyvinyltransferase: BXU06_11040.
Step 7: 5-O-(1-Carboxyvinyl)-3-phosphoshikimate => Chorismate. 5-O-(1-Carboxyvinyl)-3-phosphoshikimate <=> Chorismate + Orthophosphate (R01714, EC 4.2.3.5). Catalysed by chorismate synthase: BXU06_03830.

## Reaction sequence 5
Step 1: Chorismate => Anthranilate. Chorismate + Ammonia <=> Anthranilate + Pyruvate + H2O (R00985, EC 4.1.3.27). Catalysed by anthranilate synthase component I: BXU06_08445; anthranilate synthase component II: BXU06_07020. Alternatively: Chorismate + L-Glutamine <=> Anthranilate + Pyruvate + L-Glutamate (R00986, EC 4.1.3.27). Catalysed by anthranilate synthase component I: BXU06_08445; anthranilate synthase component II: BXU06_07020.
Step 2: Anthranilate => N-(5-Phospho-D-ribosyl)anthranilate. N-(5-Phospho-D-ribosyl)anthranilate + Diphosphate <=> Anthranilate + 5-Phospho-alpha-D-ribose 1-diphosphate (R01073, EC 2.4.2.18). Catalysed by anthranilate phosphoribosyltransferase: BXU06_07025.
Step 3: N-(5-Phospho-D-ribosyl)anthranilate <=> 1-(2-Carboxyphenylamino)-1-deoxy-D-ribulose 5-phosphate (R03509, EC 5.3.1.24). Catalysed by phosphoribosylanthranilate isomerase: BXU06_05575.
Step 4: 1-(2-Carboxyphenylamino)-1-deoxy-D-ribulose 5-phosphate => Indoleglycerol phosphate. 1-(2-Carboxyphenylamino)-1-deoxy-D-ribulose 5-phosphate <=> Indoleglycerol phosphate + CO2 + H2O (R03508, EC 4.1.1.48). Catalysed by indole-3-glycerol phosphate synthase: trpC (BXU06_09005).
Step 5: Indoleglycerol phosphate => L-Tryptophan. L-Serine + Indoleglycerol phosphate <=> L-Tryptophan + D-Glyceraldehyde 3-phosphate + H2O (R02722, EC 4.2.1.20). Catalysed by tryptophan synthase alpha chain: BXU06_05565; tryptophan synthase beta chain: BXU06_05570; tryptophan synthase beta chain: BXU06_08865.

## Reaction sequence 6
Step 1: D-Fructose 6-phosphate + D-Glyceraldehyde 3-phosphate <=> D-Erythrose 4-phosphate + D-Xylulose 5-phosphate (R01067, EC 2.2.1.1). Catalysed by transketolase: BXU06_15935.
Step 2: D-Erythrose 4-phosphate + D-Fructose 6-phosphate <=> Sedoheptulose 7-phosphate + D-Glyceraldehyde 3-phosphate. Sedoheptulose 7-phosphate + D-Glyceraldehyde 3-phosphate <=> D-Erythrose 4-phosphate + D-Fructose 6-phosphate (R08575, EC 2.2.1.2). Catalysed by transaldolase: BXU06_16395.
Step 3: Sedoheptulose 7-phosphate + D-Glyceraldehyde 3-phosphate <=> D-Ribose 5-phosphate + D-Xylulose 5-phosphate (R01641, EC 2.2.1.1). Catalysed by transketolase: BXU06_15935.
Step 4: D-Xylulose 5-phosphate <=> D-Ribulose 5-phosphate. D-Ribulose 5-phosphate <=> D-Xylulose 5-phosphate (R01529, EC 5.1.3.1). Catalysed by ribulose-phosphate 3-epimerase: BXU06_09210.
Step 5: D-Ribulose 5-phosphate <=> D-Ribose 5-phosphate. D-Ribose 5-phosphate <=> D-Ribulose 5-phosphate (R01056, EC 5.3.1.6). Catalysed by ribose 5-phosphate isomerase A: BXU06_04830.

## Reaction sequence 7
Step 1: 3-Phospho-D-glycerate <=> 3-Phosphonooxypyruvate. 3-Phospho-D-glycerate + NAD+ <=> 3-Phosphonooxypyruvate + NADH + H+ (R01513, EC 1.1.1.95). Catalysed by D-3-phosphoglycerate dehydrogenase / 2-oxoglutarate reductase: BXU06_03315.
Step 2: 3-Phosphonooxypyruvate <=> O-Phospho-L-serine. O-Phospho-L-serine + 2-Oxoglutarate <=> 3-Phosphonooxypyruvate + L-Glutamate (R04173, EC 2.6.1.52). Catalysed by phosphoserine aminotransferase: BXU06_06570.
Step 3: O-Phospho-L-serine => L-Serine. O-Phospho-L-serine + H2O <=> L-Serine + Orthophosphate (R00582, EC 3.1.3.3). Catalysed by phosphoserine phosphatase: BXU06_01970.

## Reaction sequence 8
Step 1: Chorismate <=> Prephenate (R01715, EC 5.4.99.5). Catalysed by chorismate mutase / prephenate dehydratase: BXU06_06580.
Step 2: Prephenate => Phenylpyruvate. Prephenate <=> Phenylpyruvate + H2O + CO2 (R01373, EC 4.2.1.51). Catalysed by chorismate mutase / prephenate dehydratase: BXU06_06580.
Step 3: Phenylpyruvate => L-Phenylalanine. L-Phenylalanine + 2-Oxoglutarate <=> Phenylpyruvate + L-Glutamate (R00694, EC 2.6.1.57, 2.6.1.9). Catalysed by histidinol-phosphate aminotransferase: BXU06_13340, BXU06_14520; aromatic-amino-acid transaminase: BXU06_16550.

## Reaction sequence 9
Step 1: Chorismate => Prephenate. Reaction R01715 (BXU06_06580), as in step 1 of reaction sequence 8.
Step 2: Prephenate => 3-(4-Hydroxyphenyl)pyruvate. Prephenate + NAD+ <=> 3-(4-Hydroxyphenyl)pyruvate + CO2 + NADH + H+ (R01728, EC 1.3.1.12). Catalysed by prephenate dehydrogenase: BXU06_07690.
Step 3: 3-(4-Hydroxyphenyl)pyruvate => L-Tyrosine. L-Tyrosine + 2-Oxoglutarate <=> 3-(4-Hydroxyphenyl)pyruvate + L-Glutamate (R00734, EC 2.6.1.57, 2.6.1.9). Catalysed by histidinol-phosphate aminotransferase: BXU06_13340, BXU06_14520; aromatic-amino-acid transaminase: BXU06_16550.

## Reaction sequence 10
Step 1: Oxaloacetate + Acetyl-CoA => Citrate. Citrate + CoA <=> Acetyl-CoA + H2O + Oxaloacetate (R00351, EC 2.3.3.1, 2.3.3.5). Catalysed by citrate synthase: BXU06_03490; 2-methylcitrate synthase: BXU06_07190.
Step 2: Citrate => Isocitrate. Citrate <=> cis-Aconitate + H2O (R01325, EC 4.2.1.3). Catalysed by aconitate hydratase 2 / 2-methylisocitrate dehydratase: BXU06_05815. Then: Isocitrate <=> cis-Aconitate + H2O (R01900, EC 4.2.1.3). Catalysed by aconitate hydratase 2 / 2-methylisocitrate dehydratase: BXU06_05815. Alternatively: Citrate <=> Isocitrate (R01324, EC 4.2.1.3). Catalysed by aconitate hydratase 2 / 2-methylisocitrate dehydratase: BXU06_05815.
Step 3: Isocitrate => 2-Oxoglutarate. Isocitrate + NADP+ <=> Oxalosuccinate + NADPH + H+ (R01899, EC 1.1.1.42). Catalysed by isocitrate dehydrogenase: BXU06_11975. Then: Oxalosuccinate <=> 2-Oxoglutarate + CO2 (R00268, EC 1.1.1.42). Catalysed by isocitrate dehydrogenase: BXU06_11975. Alternatively: Isocitrate + NADP+ <=> 2-Oxoglutarate + CO2 + NADPH + H+ (R00267, EC 1.1.1.42). Catalysed by isocitrate dehydrogenase: BXU06_11975.

## Reaction sequence 11
Step 1: L-Glutamate => L-Glutamyl 5-phosphate. ATP + L-Glutamate <=> ADP + L-Glutamyl 5-phosphate (R00239, EC 2.7.2.11). Catalysed by glutamate 5-kinase: BXU06_00455.
Step 2: L-Glutamyl 5-phosphate => L-Glutamate 5-semialdehyde. L-Glutamate 5-semialdehyde + Orthophosphate + NADP+ <=> L-Glutamyl 5-phosphate + NADPH + H+ (R03313, EC 1.2.1.41). Catalysed by glutamate-5-semialdehyde dehydrogenase: BXU06_15715.
Step 3: L-Glutamate 5-semialdehyde => (S)-1-Pyrroline-5-carboxylate. L-Glutamate 5-semialdehyde <=> (S)-1-Pyrroline-5-carboxylate + H2O (R03314). Non-enzymatic.
Step 4: (S)-1-Pyrroline-5-carboxylate => L-Proline. L-Proline + NADP+ <=> (S)-1-Pyrroline-5-carboxylate + NADPH + H+ (R01251, EC 1.5.1.2). Catalysed by pyrroline-5-carboxylate reductase: BXU06_16625.

## Reaction sequence 12
Step 1: Carbamoyl phosphate + L-Ornithine => L-Citrulline. Carbamoyl phosphate + L-Ornithine <=> Orthophosphate + L-Citrulline (R01398, EC 2.1.3.3). Catalysed by ornithine carbamoyltransferase: BXU06_05320.
Step 2: L-Citrulline + L-Aspartate => N-(L-Arginino)succinate. ATP + L-Citrulline + L-Aspartate <=> AMP + Diphosphate + N-(L-Arginino)succinate (R01954, EC 6.3.4.5). Catalysed by argininosuccinate synthase: BXU06_05315.
Step 3: N-(L-Arginino)succinate => L-Arginine + Fumarate. N-(L-Arginino)succinate <=> Fumarate + L-Arginine (R01086, EC 4.3.2.1). Catalysed by argininosuccinate lyase: BXU06_13490.

## Reaction sequence 13
Step 1: L-Serine => O-Acetyl-L-serine. L-Serine + Acetyl-CoA <=> O-Acetyl-L-serine + CoA (R00586, EC 2.3.1.30). Catalysed by serine O-acetyltransferase: BXU06_12015, BXU06_13860, BXU06_16165.
Step 2: O-Acetyl-L-serine + Hydrogen sulfide => L-Cysteine. O-Acetyl-L-serine + Hydrogen sulfide <=> L-Cysteine + Acetate (R00897, EC 2.5.1.47). Catalysed by cysteine synthase: BXU06_07125.

## Reaction sequence 14 (genes listed for only part of it)
Step 1: L-Aspartate => 4-Phospho-L-aspartate. Reaction R00480 (BXU06_02760), as in step 1 of reaction sequence 2.
Step 2: 4-Phospho-L-aspartate => L-Aspartate 4-semialdehyde. Reaction R02291 (BXU06_05230), as in step 2 of reaction sequence 2.
Step 3: L-Aspartate 4-semialdehyde => (2S,4S)-4-Hydroxy-2,3,4,5-tetrahydrodipicolinate. L-Aspartate 4-semialdehyde + Pyruvate <=> (2S,4S)-4-Hydroxy-2,3,4,5-tetrahydrodipicolinate + H2O (R10147, EC 4.3.3.7). Catalysed by 4-hydroxy-tetrahydrodipicolinate synthase: BXU06_10540, BXU06_14315.
Step 4: (2S,4S)-4-Hydroxy-2,3,4,5-tetrahydrodipicolinate => 2,3,4,5-Tetrahydrodipicolinate. 2,3,4,5-Tetrahydrodipicolinate + NAD+ + H2O <=> (2S,4S)-4-Hydroxy-2,3,4,5-tetrahydrodipicolinate + NADH + H+ (R04198, EC 1.17.1.8). Catalysed by 4-hydroxy-tetrahydrodipicolinate reductase: BXU06_10510. Alternatively: 2,3,4,5-Tetrahydrodipicolinate + NADP+ + H2O <=> (2S,4S)-4-Hydroxy-2,3,4,5-tetrahydrodipicolinate + NADPH + H+ (R04199, EC 1.17.1.8). Catalysed by 4-hydroxy-tetrahydrodipicolinate reductase: BXU06_10510.
Step 5: 2,3,4,5-Tetrahydrodipicolinate => N-Succinyl-2-L-amino-6-oxoheptanedioate. Succinyl-CoA + 2,3,4,5-Tetrahydrodipicolinate + H2O <=> CoA + N-Succinyl-2-L-amino-6-oxoheptanedioate (R04365, EC 2.3.1.117). Catalysed by 2,3,4,5-tetrahydropyridine-2,6-dicarboxylate N-succinyltransferase: BXU06_00820.
Step 6: N-Succinyl-2-L-amino-6-oxoheptanedioate => N-Succinyl-LL-2,6-diaminoheptanedioate. N-Succinyl-LL-2,6-diaminoheptanedioate + 2-Oxoglutarate <=> N-Succinyl-2-L-amino-6-oxoheptanedioate + L-Glutamate (R04475, EC 2.6.1.17). Catalysed by N-succinyldiaminopimelate aminotransferase: BXU06_00815.
Step 7: N-Succinyl-LL-2,6-diaminoheptanedioate => LL-2,6-Diaminoheptanedioate. Reaction R02734.
Step 8: LL-2,6-Diaminoheptanedioate <=> meso-2,6-Diaminoheptanedioate (R02735, EC 5.1.1.7). Catalysed by diaminopimelate epimerase: BXU06_08130.
Step 9: meso-2,6-Diaminoheptanedioate => L-Lysine. meso-2,6-Diaminoheptanedioate <=> L-Lysine + CO2 (R00451, EC 4.1.1.20). Catalysed by diaminopimelate decarboxylase: BXU06_15175.

## Reaction sequence 15 (genes listed for only part of it)
Step 1: Glycerone phosphate <=> D-Glyceraldehyde 3-phosphate. D-Glyceraldehyde 3-phosphate <=> Glycerone phosphate (R01015, EC 5.3.1.1). Catalysed by triosephosphate isomerase (TIM): BXU06_12310.
Step 2: D-Glyceraldehyde 3-phosphate <=> 3-Phospho-D-glyceroyl phosphate. D-Glyceraldehyde 3-phosphate + Orthophosphate + NAD+ <=> 3-Phospho-D-glyceroyl phosphate + NADH + H+ (R01061, EC 1.2.1.12). Catalysed by glyceraldehyde 3-phosphate dehydrogenase (phosphorylating): BXU06_15940.
Step 3: 3-Phospho-D-glyceroyl phosphate <=> 3-Phospho-D-glycerate. ATP + 3-Phospho-D-glycerate <=> ADP + 3-Phospho-D-glyceroyl phosphate (R01512, EC 2.7.2.3). Catalysed by phosphoglycerate kinase: BXU06_15945.
Step 4: 3-Phospho-D-glycerate <=> 2-Phospho-D-glycerate. 2-Phospho-D-glycerate <=> 3-Phospho-D-glycerate (R01518, EC 5.4.2.11, 5.4.2.12). Catalysed by 2,3-bisphosphoglycerate-independent phosphoglycerate mutase: BXU06_06810; 2,3-bisphosphoglycerate-dependent phosphoglycerate mutase: BXU06_06360.
Step 5: 2-Phospho-D-glycerate <=> Phosphoenolpyruvate. 2-Phospho-D-glycerate <=> Phosphoenolpyruvate + H2O (R00658, EC 4.2.1.11). Catalysed by enolase 1/2/3: BXU06_10970.
Step 6: Phosphoenolpyruvate => Pyruvate. Reaction R00200.

## Reaction sequence 16 (genes listed for only part of it)
Step 1: L-Glutamate => N-Acetyl-L-glutamate. Acetyl-CoA + L-Glutamate <=> CoA + N-Acetyl-L-glutamate (R00259, EC 2.3.1.1). Catalysed by glutamate N-acetyltransferase / amino-acid N-acetyltransferase: BXU06_01935; amino-acid N-acetyltransferase: BXU06_04140.
Step 2: N-Acetyl-L-glutamate => N-Acetyl-L-glutamate 5-phosphate. ATP + N-Acetyl-L-glutamate <=> ADP + N-Acetyl-L-glutamate 5-phosphate (R02649, EC 2.7.2.8). Catalysed by acetylglutamate kinase: BXU06_16350.
Step 3: N-Acetyl-L-glutamate 5-phosphate => N-Acetyl-L-glutamate 5-semialdehyde. N-Acetyl-L-glutamate 5-semialdehyde + Orthophosphate + NADP+ <=> N-Acetyl-L-glutamate 5-phosphate + NADPH + H+ (R03443, EC 1.2.1.38). Catalysed by N-acetyl-gamma-glutamyl-phosphate reductase: BXU06_02405.
Step 4: N-Acetyl-L-glutamate 5-semialdehyde => N-Acetylornithine. Reaction R02283.
Step 5: N-Acetylornithine => L-Ornithine. N-Acetylornithine + L-Glutamate <=> L-Ornithine + N-Acetyl-L-glutamate (R02282, EC 2.3.1.35). Catalysed by glutamate N-acetyltransferase / amino-acid N-acetyltransferase: BXU06_01935.

## Reaction sequence 17 (genes listed for only part of it)
Step 1: Pyruvate => (R)-2-Methylmalate. Reaction R07399.
Step 2: (R)-2-Methylmalate => 2-Methylmaleate. (R)-2-Methylmalate <=> 2-Methylmaleate + H2O (R03896, EC 4.2.1.35). Catalysed by 3-isopropylmalate/(R)-2-methylmalate dehydratase large subunit: BXU06_05215; 3-isopropylmalate/(R)-2-methylmalate dehydratase small subunit: BXU06_05220.
Step 3: 2-Methylmaleate => D-erythro-3-Methylmalate. 2-Methylmaleate + H2O <=> D-erythro-3-Methylmalate (R03898, EC 4.2.1.35). Catalysed by 3-isopropylmalate/(R)-2-methylmalate dehydratase large subunit: BXU06_05215; 3-isopropylmalate/(R)-2-methylmalate dehydratase small subunit: BXU06_05220.
Step 4: D-erythro-3-Methylmalate => 2-Oxobutanoate. 2-Oxobutanoate + CO2 + NADH + H+ <=> D-erythro-3-Methylmalate + NAD+ (R00994, EC 1.1.1.85). Catalysed by 3-isopropylmalate dehydrogenase: BXU06_05225.

## Reaction sequence 18 (genes listed for only part of it)
Step 1: D-Ribulose 5-phosphate + Formaldehyde <=> D-arabino-Hex-3-ulose 6-phosphate. Reaction R05338.
Step 2: D-arabino-Hex-3-ulose 6-phosphate <=> D-Fructose 6-phosphate. Reaction R05339.
Step 3: D-Fructose 6-phosphate <=> D-Fructose 1,6-bisphosphate. ATP + D-Fructose 6-phosphate <=> ADP + D-Fructose 1,6-bisphosphate (R00756, EC 2.7.1.11). Catalysed by ATP-dependent phosphofructokinase / diphosphate-dependent phosphofructokinase: BXU06_10030.
Step 4: D-Fructose 1,6-bisphosphate <=> D-Glyceraldehyde 3-phosphate. D-Fructose 1,6-bisphosphate <=> Glycerone phosphate + D-Glyceraldehyde 3-phosphate (R01068, EC 4.1.2.13). Catalysed by fructose-bisphosphate aldolase, class II: BXU06_15960.

## Further reactions
* L-Threonine => 2-Oxobutanoate. L-Threonine <=> 2-Oxobutanoate + Ammonia (R00996, EC 4.3.1.19). Catalysed by threonine dehydratase: BXU06_08670.
* L-Methionine => S-Adenosyl-L-methionine. Orthophosphate + Diphosphate + S-Adenosyl-L-methionine <=> ATP + L-Methionine + H2O (R00177, EC 2.5.1.6). Catalysed by S-adenosylmethionine synthetase: BXU06_12210.
* Homoisocitrate => 2-Oxoadipate. Homoisocitrate + NAD+ <=> 2-Oxoadipate + CO2 + NADH + H+ (R01934, EC 1.1.1.87). Catalysed by homoisocitrate dehydrogenase: BXU06_12520.
* O-Phospho-L-homoserine => L-Threonine. O-Phospho-L-homoserine + H2O <=> L-Threonine + Orthophosphate (R01466, EC 4.2.3.1). Catalysed by threonine synthase: BXU06_08315.
* Prephenate => L-Arogenate. Oxaloacetate + L-Arogenate <=> L-Aspartate + Prephenate (R01731, EC 2.6.1.57). Catalysed by aromatic-amino-acid transaminase: BXU06_16550.
* L-Arogenate => L-Phenylalanine. L-Arogenate <=> L-Phenylalanine + H2O + CO2 (R00691, EC 4.2.1.51). Catalysed by chorismate mutase / prephenate dehydratase: BXU06_06580.
* D-Ribose 5-phosphate => 5-Phospho-alpha-D-ribose 1-diphosphate. ATP + D-Ribose 5-phosphate <=> AMP + 5-Phospho-alpha-D-ribose 1-diphosphate (R01049, EC 2.7.6.1). Catalysed by ribose-phosphate pyrophosphokinase: BXU06_12380.
* 3-Methyl-2-oxobutanoic acid => alpha-Isopropylmalate. alpha-Isopropylmalate + CoA <=> Acetyl-CoA + 3-Methyl-2-oxobutanoic acid + H2O (R01213, EC 2.3.3.13). Catalysed by 2-isopropylmalate synthase: BXU06_08080, BXU06_08085, BXU06_14640.
* alpha-Isopropylmalate => (2R,3S)-3-Isopropylmalate. (2R,3S)-3-Isopropylmalate <=> alpha-Isopropylmalate (R10170, EC 4.2.1.33). Catalysed by 3-isopropylmalate/(R)-2-methylmalate dehydratase large subunit: BXU06_05215; 3-isopropylmalate/(R)-2-methylmalate dehydratase small subunit: BXU06_05220.
* (2R,3S)-3-Isopropylmalate => 4-Methyl-2-oxopentanoate. (2R,3S)-3-Isopropylmalate + NAD+ <=> 4-Methyl-2-oxopentanoate + CO2 + NADH + H+ (R10052, EC 1.1.1.85). Catalysed by 3-isopropylmalate dehydrogenase: BXU06_05225.
* L-Aspartate => L-Asparagine. ATP + L-Aspartate + L-Glutamine + H2O <=> AMP + Diphosphate + L-Asparagine + L-Glutamate (R00578, EC 6.3.5.4). Catalysed by asparagine synthase (glutamine-hydrolysing): BXU06_12145.
* L-Glutamate => L-Glutamine. ATP + L-Glutamate + Ammonia <=> ADP + Orthophosphate + L-Glutamine (R00253, EC 6.3.1.2). Catalysed by glutamine synthetase: BXU06_01865, BXU06_02125, BXU06_02555, BXU06_05515, BXU06_15355.
* L-Glutamine => L-Glutamate. 2 L-Glutamate + NADP+ <=> L-Glutamine + 2-Oxoglutarate + NADPH + H+ (R00114, EC 1.4.1.13). Catalysed by glutamate synthase (NADPH) large chain: BXU06_14190; glutamate synthase (NADPH) small chain: BXU06_14195.
* L-Threonine <=> Glycine. L-Threonine <=> Glycine + Acetaldehyde (R00751, EC 4.1.2.48). Catalysed by threonine aldolase: BXU06_02020.
* Glycine <=> L-Serine. 5,10-Methylenetetrahydrofolate + Glycine + H2O <=> Tetrahydrofolate + L-Serine (R00945, EC 2.1.2.1). Catalysed by glycine hydroxymethyltransferase: glyA (BXU06_09435).
* L-Serine => Pyruvate. L-Serine <=> Pyruvate + Ammonia (R00220, EC 4.3.1.17, 4.3.1.19). Catalysed by L-serine dehydratase: BXU06_13540; threonine dehydratase: BXU06_08670.
* 2-Oxoglutarate <=> L-Glutamate. L-Alanine + 2-Oxoglutarate <=> Pyruvate + L-Glutamate (R00258, EC 2.6.1.2). Catalysed by alanine-synthesizing transaminase: BXU06_08305.
* (S)-1-Pyrroline-5-carboxylate => L-Proline. L-Proline + NAD+ <=> (S)-1-Pyrroline-5-carboxylate + NADH + H+ (R01248, EC 1.5.1.2). Catalysed by pyrroline-5-carboxylate reductase: BXU06_16625.
* O-Phospho-L-serine => L-Cysteine. O-Phospho-L-serine + Hydrogen sulfide <=> L-Cysteine + Orthophosphate (R07274, EC 2.5.1.47). Catalysed by cysteine synthase: BXU06_07125.
* O-Acetyl-L-serine => S-Sulfo-L-cysteine. O-Acetyl-L-serine + Thiosulfate <=> S-Sulfo-L-cysteine + Acetate (R03132, EC 2.5.1.144). Catalysed by S-sulfo-L-cysteine synthase (O-acetyl-L-serine-dependent): BXU06_02305.
* L-Histidinol => L-Histidine. L-Histidinol + 2 NAD+ + H2O <=> L-Histidine + 2 NADH + 2 H+ (R01158, EC 1.1.1.23). Catalysed by histidinol dehydrogenase: BXU06_14525.
* L-Leucine <=> 4-Methyl-2-oxopentanoate. L-Leucine + 2-Oxoglutarate <=> 4-Methyl-2-oxopentanoate + L-Glutamate (R01090, EC 2.6.1.42). Catalysed by branched-chain amino acid aminotransferase: BXU06_05545.

The pathway described above: Biosynthesis of amino acids - Aquaspirillum sp. LM1
KEGG pathway aql01230
Class: Pathway map

## Modules complete in this genome
* Valine/isoleucine biosynthesis, pyruvate => valine / 2-oxobutanoate => isoleucine (M00019)
* Serine biosynthesis, glycerate-3P => serine (M00020)
* Cysteine biosynthesis, serine => cysteine (M00021)
* Shikimate pathway, phosphoenolpyruvate + erythrose-4P => chorismate (M00022)
* Tryptophan biosynthesis, chorismate => tryptophan (M00023)
* Phenylalanine biosynthesis, chorismate => phenylpyruvate => phenylalanine (M00024)
* Tyrosine biosynthesis, chorismate => HPP => tyrosine (M00025)
* Histidine biosynthesis, PRPP => histidine (M00026)
* Citrate cycle, first carbon oxidation, oxaloacetate => 2-oxoglutarate (M00010)
* PRPP biosynthesis, ribose-5P => PRPP (M00005)
* Pentose phosphate pathway, non-oxidative phase, fructose-6P => ribose-5P (M00007)
* Proline biosynthesis, glutamate => proline (M00015)
* Methionine biosynthesis, aspartate => homoserine => methionine (M00017)
* Threonine biosynthesis, aspartate => homoserine => threonine (M00018)
* Isoleucine biosynthesis, threonine => 2-oxobutanoate => isoleucine (M00570)
* Leucine biosynthesis, 2-oxoisovalerate => 2-oxoisocaproate (M00432)
* Arginine biosynthesis, ornithine => arginine (M00844)
